Folate biosynthesis in an organism or community that the file does not name
Subsystem of bh_ungapfilled_model (hariszaf/metabolic_toy_model), a genome-scale metabolic model of an organism or community that the file does not name. It holds 16 reactions and 13 genes.
The model file names no subsystems; reactions are grouped by the subsystem or pathway that their identifiers have in BiGG, VMH, KEGG or MetaCyc, so a group may be only a fragment of its pathway.

- Dihydroneopterin <-> Glycolaldehyde + 6-hydroxymethyl dihydropterin in the cytosol. 2-amino-4-hydroxy-6-(D-erythro-1,2,3-trihydroxypropyl)-7,8-dihydropteridine glycolaldehyde-lyase (EC 4.1.2.25), encoded by fig.6666666.990220.peg.2259.
- ATP + 6-hydroxymethyl dihydropterin -> AMP + H+ + 2-Amino-4-hydroxy-6-hydroxymethyl-7-8-dihydropteridinediphosphate in the cytosol. ATP:2-amino-4-hydroxy-6-hydroxymethyl-7,8-dihydropteridine 6'-pyrophosphotransferase (EC 2.7.6.3), encoded by fig.6666666.990220.peg.377.
- ABEE + 2-Amino-4-hydroxy-6-hydroxymethyl-7-8-dihydropteridinediphosphate -> PPi + H+ + Dihydropteroate in the cytosol. 2-amino-4-hydroxy-6-hydroxymethyl-7,8-dihydropteridine-diphosphate:4-aminobenzoate 2-amino-4-hydroxydihydropteridine-6-methenyltransferase (EC 2.5.1.15), encoded by fig.6666666.990220.peg.2342 or fig.6666666.990220.peg.377.
- ABEE + 6-hydroxymethyl dihydropterin <-> H2O + Dihydropteroate in the cytosol. 2-amino-4-hydroxy-6-hydroxymethyl-7,8-dihydropteridine:4-aminobenzoate 2-amino-4-hydroxydihydropteridine-6-methenyltransferase (EC 2.5.1.15), encoded by fig.6666666.990220.peg.2342 or fig.6666666.990220.peg.377.
- ATP + L-Glutamate + Dihydropteroate -> ADP + Phosphate + H+ + Dihydrofolate in the cytosol. 7,8-dihydropteroate:L-glutamate ligase (ADP-forming) (EC 6.3.2.12, 6.3.2.17), encoded by fig.6666666.990220.peg.2876 and fig.6666666.990220.peg.2876.
- NADH + H+ + Dihydrobiopterin <-> NAD + Tetrahydrobiopterin in the cytosol. 5,6,7,8-tetrahydrobiopterin:NAD+ oxidoreductase (EC 1.5.1.34, 1.6.99.7), encoded by fig.6666666.990220.peg.4297 or fig.6666666.990220.peg.4296.
- NADPH + H+ + Dihydrobiopterin <-> NADP + Tetrahydrobiopterin in the cytosol. 5,6,7,8-tetrahydrobiopterin:NADP+ oxidoreductase (EC 1.5.1.34), encoded by fig.6666666.990220.peg.4297 or fig.6666666.990220.peg.4296.
- L-Glutamine + Chorismate <-> L-Glutamate + ADC in the cytosol. chorismate:L-glutamine aminotransferase (EC 2.6.1.85), encoded by fig.6666666.990220.peg.4442 or fig.6666666.990220.peg.3857.
- ATP + L-Glutamate + Tetrahydrofolate -> ADP + Phosphate + H+ + THF-L-glutamate in the cytosol. Tetrahydrofolate:L-glutamate gamma-ligase (ADP-forming) (EC 6.3.2.17), encoded by fig.6666666.990220.peg.2876.
- ADC -> Pyruvate + H+ + ABEE in the cytosol. 4-amino-4-deoxychorismate pyruvate-lyase (EC 4.1.3.38), encoded by fig.6666666.990220.peg.546.
- H2O + GTP -> Formamidopyrimidine nucleoside triphosphate in the cytosol. GTP 8,9-hydrolase (EC 3.5.4.16), encoded by fig.6666666.990220.peg.2151.
- H2O + Formamidopyrimidine nucleoside triphosphate <-> Formate + H+ + 2,5-Diaminopyrimidine nucleoside triphosphate in the cytosol. formamidopyrimidine nucleoside triphosphate amidohydrolase (EC 3.5.4.16), encoded by fig.6666666.990220.peg.2151.
- 2,5-Diaminopyrimidine nucleoside triphosphate <-> 2,5-Diamino-6-(5'-triphosphoryl-3',4'-trihydroxy-2'-oxopentyl)- amino-4-oxopyrimidine in the cytosol. 2,5-Diaminopyrimidine nucleoside triphosphate mutase (EC 3.5.4.16), encoded by fig.6666666.990220.peg.2151.
- 2,5-Diamino-6-(5'-triphosphoryl-3',4'-trihydroxy-2'-oxopentyl)- amino-4-oxopyrimidine -> H2O + 7,8-Dihydroneopterin 3'-triphosphate in the cytosol. 2-Amino-4-hydroxy-6-(erythro-1,2,3-trihydroxypropyl) dihydropteridine triphosphate hydrolase (EC 3.5.4.16), encoded by fig.6666666.990220.peg.1316 or fig.6666666.990220.peg.2151.
- H2O + 7,8-Dihydroneopterin 3'-triphosphate -> PPi + 2 H+ + Dihydroneopterin phosphate in the cytosol. Dihydroneopterin triphosphate pyrophosphatase (EC 3.6.1.-, 3.6.1.67), encoded by fig.6666666.990220.peg.1442.
- 2 NADP + Base Q <-> 2 NADPH + 3 H+ + 7-Cyano-7-deazaguanine in the cytosol. 7-aminomethyl-7-carbaguanine:NADP+ oxidoreductase (EC 1.7.1.13), encoded by fig.6666666.990220.peg.1214.